A KEGG organism pathway
Organism: Thalassotalea sp. PS06 (Prokaryotes > Bacteria > other Gammaproteobacteria > Thalassotalea)
The steps and any description are KEGG's general ones. This genome's genes are matched to them by orthology.

## Interactions and regulation (reference wiring, genes placed by orthology)
Key: -> activation, -| inhibition, => induced expression, =| repressed expression, --- binding, -+- dissociation, ..> indirect effect, -/- lost interaction, ... state change.
Orthophosphate is linked to the complex of pstB + pstA + FNC98_05140 [pstC] + pstS (relation type not given)
Nitrate/Nitrite/Cyanate is linked to the complex of FNC98_01520 [nrtC] + FNC98_01515 [nrtB] + FNC98_01510 [nrtA] (relation type not given)
Capsular polysaccharide is linked to the complex of FNC98_10870 [kpsM]/FNC98_11745 [kpsM] + FNC98_10865 [kpsT]/FNC98_11740 [kpsT] + FNC98_10860 [kpsE]/FNC98_11735 [kpsE] (relation type not given)
Sodium cation is linked to the complex of FNC98_07375 [natA] + FNC98_07380 [natB] (relation type not given)
Fe3+ is linked to the complex of FNC98_14275 [afuB] + FNC98_14270 [afuA] (relation type not given)
Molybdate is linked to the complex of modC + modB + modA (relation type not given)
Lipoprotein is linked to the complex of lolD + lolE/FNC98_10630 [lolC_E_F] (relation type not given)
Lipopolysaccharide is linked to the complex of lptB + lptG + lptF (relation type not given)
Heme is linked to the complex of ccmA + ccmB + FNC98_03910 [ccmC] (relation type not given)
Phospholipid is linked to the complex of mlaF + mlaE + mlaC + mlaD + FNC98_02470 [mlaB] (relation type not given)
Vitamin B12 is linked to FNC98_05795 [btuF] (relation type not given)

## Genes
FNC98_01510: ABC transporter substrate-binding protein [K15576]
FNC98_01515: ABC transporter permease [K15577]
FNC98_01520: ABC transporter ATP-binding protein [K15578; EC 7.3.2.4]
modA (FNC98_03375): molybdate ABC transporter substrate-binding protein [K02020]
modB (FNC98_03370): molybdate ABC transporter permease subunit [K02018]
modC (FNC98_03365): molybdenum ABC transporter ATP-binding protein [K02017; EC 7.3.2.5]
FNC98_14270: extracellular solute-binding protein [K02012]
FNC98_14275: iron ABC transporter permease [K02011]
mlaC (FNC98_02465): phospholipid-binding protein MlaC [K07323]
mlaD (FNC98_02460): outer membrane lipid asymmetry maintenance protein MlaD [K02067]
mlaE (FNC98_02455): lipid asymmetry maintenance ABC transporter permease subunit MlaE [K02066]
FNC98_02470: STAS domain-containing protein [K07122]
mlaF (FNC98_02450): phospholipid ABC transporter ATP-binding protein MlaF [K02065]
pstS (FNC98_04970): phosphate ABC transporter substrate-binding protein PstS family protein [K02040]
FNC98_05140: ABC transporter permease subunit [K02037]
pstA (FNC98_05145): phosphate ABC transporter permease PstA [K02038]
pstB (FNC98_05150): phosphate ABC transporter ATP-binding protein [K02036; EC 7.3.2.1]
FNC98_04180: ABC transporter substrate-binding protein [K19226]
FNC98_04175: ABC transporter permease subunit [K19227]
FNC98_04170: ABC transporter permease subunit [K19228]
FNC98_04165: ATP-binding cassette domain-containing protein [K19229]
FNC98_04160: ATP-binding cassette domain-containing protein [K19230]
FNC98_05795: cobalamin-binding protein [K06858]
FNC98_10860: hypothetical protein [K10107]
FNC98_11735: lipopolysaccharide biosynthesis protein [K10107]
FNC98_10870: ABC transporter [K09688]
FNC98_11745: ABC transporter permease [K09688]
FNC98_10865: ABC transporter ATP-binding protein [K09689; EC 7.6.2.12]
FNC98_11740: ABC transporter ATP-binding protein [K09689; EC 7.6.2.12]
FNC98_07380: ABC transporter permease [K09696]
FNC98_07375: ATP-binding cassette domain-containing protein [K09697; EC 7.2.2.4]
lolE (FNC98_10620): lipoprotein-releasing ABC transporter permease subunit LolE [K09808]
FNC98_10630: lipoprotein-releasing ABC transporter permease subunit [K09808]
lolD (FNC98_10625): lipoprotein-releasing ABC transporter ATP-binding protein LolD [K09810; EC 7.6.2.-]
ccmD (FNC98_03905): heme exporter protein CcmD [K02196]
FNC98_03910: heme ABC transporter permease [K02195]
ccmB (FNC98_03915): heme exporter protein CcmB [K02194]
ccmA (FNC98_03920): cytochrome c biogenesis heme-transporting ATPase CcmA [K02193; EC 7.6.2.5]
lptF (FNC98_13150): LPS export ABC transporter permease LptF [K07091]
lptG (FNC98_13145): LPS export ABC transporter permease LptG [K11720]
lptB (FNC98_02415): LPS export ABC transporter ATP-binding protein [K06861; EC 7.5.2.5]
ftsX (FNC98_15760): cell division protein FtsX [K09811]
ftsE (FNC98_15755): cell division ATP-binding protein FtsE [K09812]
msbA (FNC98_10605): lipid A export permease/ATP-binding protein MsbA [K11085; EC 7.5.2.6]
FNC98_06905: peptidase domain-containing ABC transporter [K13409]

Name of this pathway: ABC transporters - Thalassotalea sp. PS06
KEGG pathway thap02010
Class: Environmental Information Processing > Membrane transport
